Path2Models BMID000000141391: Selenocompound metabolism
Organism: Rhodobacter capsulatus (strain ATCC BAA-309 / NBRC 16581 / SB1003)
10 reactions and 13 genes.
The model assigns no subsystems; reactions are grouped by the KEGG pathway of their KEGG reaction, so a group may be only a fragment of its pathway. Arrows are two-way because the pipeline did not curate directions.

1. Hydrogen selenide:NADP+ oxidoreductase, EC 1.8.1.2, 1.8.1.9
   2 H(+) + 3 H2O + 3 NADP(+) + hydrogen selenide <=> 5 H(+) + selenous acid + 3 NADPH  (intracellular)
   Genes: trxB [RCAP_rcc02814]

2. ATP:selenide, water phosphotransferase, EC 2.7.9.3
   H2O + ATP + hydrogen selenide <=> H(+) + selenophosphate + AMP + phosphate  (intracellular)
   Genes: selD [RCAP_rcc02649] or MetaCyc_GJIY_2685_MONOMER

3. selenophosphate:L-seryl-tRNASec selenium transferase, EC 2.9.1.1
   H(+) + phosphate + L-selenocysteinyl-tRNA(Sec) <=> selenophosphate + L-seryl-tRNA(Sec)  (intracellular)

4. L-selenocysteine selenide-lyase (L-alanine-forming), EC 4.4.1.16
   H(+) + L-alanine zwitterion + an oxidized electron acceptor + hydrogen selenide <=> AH2 + L-selenocysteine zwitterion  (intracellular)
   Genes: RCAP_RS09310 [RCAP_rcc01875] or RCAP_RS11100 [RCAP_rcc02244]

5. ATP:selenate adenylyltransferase, EC 2.7.7.4
   2 H(+) + selenic acid + ATP <=> 2 H(+) + diphosphate(3-) + adenosine 5'-phosphoselenate  (intracellular)
   Genes: RCAP_RS13940 [RCAP_rcc02816]

6. Selenomethionine:tRNAMet ligase (AMP-forming), EC 6.1.1.10
   diphosphate(3-) + AMP + Sem-tRNA(Met) <=> L-selenomethionine + ATP + tRNA(Met)  (intracellular)
   Genes: metG [RCAP_rcc00557]

7. 5-methyltetrahydropteroyltri-L-glutamate:L-selenohomocysteine Se-methyltransferase, EC 2.1.1.13, 2.1.1.14
   5 H(+) + L-selenomethionine + tetrahydropteroyltri-L-glutamate(4-) <=> 5 H(+) + selenohomocysteine + 5-methyltetrahydropteroyltri-L-glutamate(4-)  (intracellular)
   Genes: RCAP_RS08005 [RCAP_rcc01614] or bmt [RCAP_rcc02173] or metH [RCAP_rcc03352] or RCAP_RS16565 [RCAP_rcc03353]

8. Selenocystathionine L-homocysteine-lyase (deaminating), EC 4.4.1.8
   2 H(+) + NH4(+) + pyruvate + selenohomocysteine <=> 2 H(+) + L-selenocystathionine + H2O  (intracellular)
   Genes: RCAP_RS16815 [RCAP_rcc03398] or MetaCyc_GJIY_3448_MONOMER

9. Se-methyl-L-selenocysteine methaneselenol-lyase (deaminating; pyruvate-forming), EC 4.4.1.16
   H2O + Se-methyl-L-selenocysteine zwitterion <=> NH4(+) + pyruvate + methylselenol  (intracellular)
   Genes: RCAP_RS09310 [RCAP_rcc01875] or RCAP_RS11100 [RCAP_rcc02244]

10. methaneselenol:NADP+ oxidoreductase, EC 1.8.1.9
   2 H2O + 2 NADP(+) + methylselenol <=> 2 H(+) + Methylselenic acid + 2 NADPH  (intracellular)
   Genes: trxB [RCAP_rcc02814]